Path2Models BMID000000140594: Sulfur metabolism
Organism: Mycobacterium sp. (strain JDM601)
13 reactions and 21 genes.
The model assigns no subsystems; reactions are grouped by the KEGG pathway of their KEGG reaction, so a group may be only a fragment of its pathway. Arrows are two-way because the pipeline did not curate directions.

1. O3-acetyl-L-serine:hydrogen-sulfide 2-amino-2-carboxyethyltransferase, EC 2.5.1.47, 2.5.1.49, 2.5.1.65, 4.2.99.8
   acetate + L-cysteine zwitterion ⇌ O-acetyl-L-serine zwitterion + hydrogen sulfide  (intracellular)
   Genes: JDM601_1669 or JDM601_3963 or MetaCyc_GHLX_1699_MONOMER or MetaCyc_GHLX_4009_MONOMER

2. acetyl-CoA:L-serine O-acetyltransferase, EC 2.3.1.30
   CoA + O-acetyl-L-serine zwitterion ⇌ acetyl-CoA(4-) + L-serine  (intracellular)
   Genes: JDM601_1668 or MetaCyc_GHLX_1698_MONOMER

3. O4-succinyl-L-homoserine:hydrogen sulfide S-(3-amino-3-carboxypropyl)transferase, EC 2.5.1.-, 2.5.1.48, 4.2.99.9
   O-succinyl-L-homoserinate(1-) + hydrogen sulfide ⇌ homocysteine zwitterion + succinate(2-)  (intracellular)
   Genes: JDM601_0369 or MetaCyc_GHLX_374_MONOMER

4. Hydrogen-sulfide:ferredoxin oxidoreductase, EC 1.8.7.1
   8 H(+) + 3 reduced ferredoxin + HSO(3)(-) ⇌ 3 oxidized ferredoxin + 3 H2O + hydrogen sulfide  (intracellular)
   Genes: JDM601_1519

5. hydrogen-sulfide:NADP+ oxidoreductase, EC 1.8.1.2, 1.8.2.2
   3 H2O + 3 NADP(+) + hydrogen sulfide ⇌ 3 H(+) + 3 NADPH + HSO(3)(-)  (intracellular)
   Genes: JDM601_1519 or MetaCyc_GHLX_1546_MONOMER

6. adenosine 3',5'-bisphosphate,sulfite:oxidized-thioredoxin oxidoreductase (3'-phosphoadenosine-5'-phosphosulfate -forming), EC 1.8.4.8
   H(+) + thioredoxin disulfide + adenosine 3',5'-bisphosphate + HSO(3)(-) ⇌ thioredoxin + 3'-phosphoadenosine-5'-phosphosulfate  (intracellular)
   Genes: JDM601_1518 or MetaCyc_GHLX_1545_MONOMER

7. ATP:adenylylsulfate 3'-phosphotransferase, EC 2.7.1.25
   H(+) + 3'-phosphoadenosine-5'-phosphosulfate + ADP ⇌ adenosine 5'-phosphosulfate + ATP  (intracellular)
   Genes: JDM601_1280 or JDM601_1281 or JDM601_1771 or MetaCyc_GHLX_1297_MONOMER

8. ATP:sulfate adenylyltransferase, EC 2.7.7.4
   H(+) + ATP + sulfate ⇌ diphosphate(3-) + adenosine 5'-phosphosulfate  (intracellular)
   Genes: JDM601_1279 or JDM601_1280 or MetaCyc_GHLX_1296_MONOMER

9. 3'-Phospho-5'-adenylyl sulfate 3'-phosphohydrolase, EC 3.1.3.7
   H2O + 3'-phosphoadenosine-5'-phosphosulfate ⇌ adenosine 5'-phosphosulfate + phosphate  (intracellular)
   Genes: JDM601_1281 or JDM601_1771 or JDM601_1280

10. ADP:sulfate adenylyltransferase, EC 2.7.7.5
   H(+) + sulfate + ADP ⇌ adenosine 5'-phosphosulfate + phosphate  (intracellular)
   Genes: JDM601_1279 or JDM601_1280

11. Adenylylsulfate sulfohydrolase, EC 3.6.2.1
   H2O + adenosine 5'-phosphosulfate ⇌ 2 H(+) + AMP + sulfate  (intracellular)
   Genes: JDM601_1279 or JDM601_1280

12. hydrogen-sulfide:acceptor oxidoreductase, EC 1.8.99.1
   3 H2O + hydrogen sulfide + an oxidized electron acceptor ⇌ 6 H(+) + AH2 + HSO(3)(-)  (intracellular)
   Genes: JDM601_1519

13. thiosulfate:cyanide sulfurtranserase, EC 2.8.1.1
   H(+) + hydrogen cyanide + trioxidosulfanidosulfate(1-) ⇌ H(+) + isothiocyanic acid + HSO(3)(-)  (intracellular)
   Genes: MetaCyc_GHLX_1587_MONOMER or MetaCyc_GHLX_3087_MONOMER or MetaCyc_GHLX_3589_MONOMER

Genes: JDM601_1279, JDM601_1280, MetaCyc_GHLX_1296_MONOMER, JDM601_1281, JDM601_1771, MetaCyc_GHLX_1297_MONOMER, JDM601_0369, MetaCyc_GHLX_374_MONOMER, JDM601_1669, JDM601_3963, MetaCyc_GHLX_1699_MONOMER, MetaCyc_GHLX_4009_MONOMER, JDM601_1668, MetaCyc_GHLX_1698_MONOMER, JDM601_1519, JDM601_1518, MetaCyc_GHLX_1545_MONOMER, MetaCyc_GHLX_1546_MONOMER, MetaCyc_GHLX_1587_MONOMER, MetaCyc_GHLX_3087_MONOMER, MetaCyc_GHLX_3589_MONOMER